D-Alanine metabolism in Streptococcus mutans B04Sm5
Subsystem of 1225197.5 (emmamglass/PATHGENN), a genome-scale metabolic model of Streptococcus mutans B04Sm5. It holds 3 reactions and 4 genes.
The model file names no subsystems; reactions are grouped by the subsystem or pathway that their identifiers have in BiGG, VMH, KEGG or MetaCyc, so a group may be only a fragment of its pathway.
The model names genes by KEGG entries, such as smu:SMU_1834. These are probably homologs, not this organism's own genes.

1. ALAR (rxn38030_c), EC 5.1.1.1
   L-Alanine <=> D-Alanine  (cytosol)
   Genes: smu:SMU_1834

2. D-Alanine:poly(ribitol phosphate) ligase (AMP-forming) (rxn06227_c), EC 6.1.1.13
   D-Alanine + (Ribitol phosphate)n + ATP <=> O-D-Alanyl-poly(ribitol phosphate) + PPi + AMP + H+  (cytosol)
   Genes: smu:SMU_1689 or smu:SMU_1691

3. ALAALAr (rxn38070_c), EC 6.3.2.4
   ATP + 2 D-Alanine => ADP + Phosphate + H+ + Ala-Ala  (cytosol)
   Genes: smj:SMULJ23_1386

Genes: smu:SMU_1689, smu:SMU_1691, smj:SMULJ23_1386, smu:SMU_1834